One subsystem of filtered-Reactions.tbl (DriesClose/Validation-PaRMMoSaHN), a genome-scale metabolic model of an organism or community that the file does not name: 5 reactions and 6 genes.

- H2O + 2 ATP + L-Glutamine + H2CO3 → 2 H+ + 2 ADP + Phosphate + L-Glutamate + Carbamoylphosphate in the cytosol. hydrogen-carbonate:L-glutamine amido-ligase (ADP-forming, carbamate-phosphorylating) (EC 6.3.5.5, 2.7.2.9), encoded by (KMAKEL_05115 or KMAKEL_12710) and KMAKEL_05120.
- Carbamoylphosphate + Ornithine → H+ + Phosphate + Citrulline in the cytosol. Carbamoyl-phosphate:L-ornithine carbamoyltransferase (EC 2.1.3.3), encoded by KMAKEL_07565.
- ATP + L-Aspartate + Citrulline → 2 H+ + AMP + PPi + L-Argininosuccinate in the cytosol. L-Citrulline:L-aspartate ligase (AMP-forming) (EC 6.3.4.5), encoded by KMAKEL_05600.
- L-Argininosuccinate ⇌ Fumarate + L-Arginine in the cytosol. 2-(Nomega-L-arginino)succinate arginine-lyase (fumarate-forming) (EC 4.3.2.1), encoded by KMAKEL_01325.
- NH3 + 2 ATP + H2CO3 → 2 H+ + 2 ADP + Phosphate + Carbamoylphosphate in the cytosol. rxn07456 (EC 6.3.5.5, 2.7.2.9), encoded by (KMAKEL_05115 or KMAKEL_12710) and KMAKEL_05120.

Subsystem: L-arginine biosynthesis IV (archaebacteria)